phaeogem Ectocarpus sp6 SP: C4 photosynthetic carbon assimilation cycle, NADP-ME type
Organism: Ectocarpus
5 reactions and 18 genes.

reaction | equation | compartment | EC | gene rule | PMID
malate dehydrogenase (NADP+) | (S)-malate + NADP+ ⇌ H+ + NADPH + oxaloacetate | cytosol | - | Ecto_sp6_S_contig41_12001_1 | -
(S)-Malate:NADP+ oxidoreductase(oxaloacetate-decarboxylating) | (S)-malate + NADP+ → pyruvate + CO2 + NADPH | cytosol | - | (Ecto_sp6_S_contig68_15691_1) or (Ecto_sp6_S_contig10_633_1) or (Ecto_sp6_S_contig147_3877_1) or (Ecto_sp6_S_contig60_14856_1) or (Ecto_sp6_S_contig2_6076_1) or (Ecto_sp6_S_contig2_6077_1) or (Ecto_sp6_S_contig73_16424_1) | -
ATP:pyruvate,orthophosphate phosphotransferase | pyruvate + phosphate + ATP ⇌ H+ + phosphoenolpyruvate + AMP + diphosphate | cytosol | - | Ecto_sp6_S_contig44_12284_1 and Ecto_sp6_S_contig92_18442_1 | -
phosphoenolpyruvate carboxylase | phosphoenolpyruvate + hydrogencarbonate → phosphate + oxaloacetate | cytosol | - | (Ecto_sp6_S_contig27_8229_1) or (Ecto_sp6_S_contig64_15309_1) | -
Carbonic acid hydro-lyase | hydrogencarbonate + H+ ⇌ CO2 + H2O | cytosol | - | (Ecto_sp6_S_contig33_9982_1) or (Ecto_sp6_S_contig11_1319_1) or (Ecto_sp6_S_contig47_12732_1) or (Ecto_sp6_S_contig5_13124_1) or (Ecto_sp6_S_contig47_12732_1 and Ecto_sp6_S_contig33_9982_1) or (Ecto_sp6_S_contig25_7697_1) or (Ecto_sp6_S_contig15_4167_1) | -